Ubiquinone and other terpenoid-quinone biosynthesis in Escherichia coli KTE39
Subsystem of AGORA2 Escherichia coli KTE39, a genome-scale metabolic model of Escherichia coli KTE39, version 2.01. It holds 28 reactions and 17 genes.

1. oxidoreductase (2OMMBOX), EC 1.14.13.-
   2-Octaprenyl-3-methyl-6-methoxy-1,4-benzoquinone + NADPH + O2 => H2O + NADP+ + 2-Octaprenyl-3-methyl-5-hydroxy-6-methoxy-1,4-benzoquinone  (cytosol)
   Genes: 1169356.3.1217_16.peg
   MetaNetX MNXR60025

2. 3-demethylubiquinone-9 3-o-methyltransferase (DMQMT2), EC 2.1.1.64
   S-Adenosyl-L-methionine + 2-Octaprenyl-3-methyl-5-hydroxy-6-methoxy-1,4-benzoquinone <=> S-Adenosyl-L-homocysteine + Ubiquinone-8  (cytosol)
   Genes: 1169356.3.3034_11.peg or 1169356.3.3034_11.peg
   MetaNetX MNXR85363

3. S-adenosylmethione,2-demthylmenaquinone methyltransferase (menaquinone 7) (AMMQT72)
   S-Adenosyl-L-homocysteine + Menaquinol 7 + NADP+ => 2-Demethylmenaquinone 7 + S-Adenosyl-L-methionine + NADPH  (cytosol)
   MetaNetX MNXR93929

4. 1,4-dihydroxy-2-naphthoate polyprenyltransferase (DHNAOT7), EC 2.5.1.74
   2-Demethylmenaquinone 7 + CO2 + NADH + Diphosphate => 1,4-Dihydroxy-2-naphthoate + all-trans-Heptaprenyl diphosphate + NAD+  (cytosol)
   MetaNetX MNXR79883

5. 1,4-dihydroxy-2-naphthoate octaprenyltransferase (DHNAOT)
   1,4-Dihydroxy-2-naphthoate + all-trans-Octaprenyl diphosphate => 2-Demethylmenaquinone 8 + CO2 + H+ + Diphosphate  (cytosol)
   Genes: 1169356.3.4947.peg

6. S-adenosylmethione:2-demthylmenaquinone methyltransferase (menaquinone 8) (AMMQT8r)
   2-Demethylmenaquinone 8 + S-Adenosyl-L-methionine <=> S-Adenosyl-L-homocysteine + H+ + Menaquinone 8  (cytosol)
   Genes: 1169356.3.4808.peg
   MetaNetX MNXR68360

7. 1,4-dihydroxy-2-naphthoate octaprenyltransferase (DHNAOT4), EC 2.5.1.74
   1,4-Dihydroxy-2-naphthoate + H+ + all-trans-Octaprenyl diphosphate => 2-Demethylmenaquinol 8 + CO2 + Diphosphate  (cytosol)
   MetaNetX MNXR55224

8. S-adenosylmethione:2-demthylmenaquinole methyltransferase (menaquinone 8) (AMMQLT8), EC 2.1.1.163
   2-Demethylmenaquinol 8 + S-Adenosyl-L-methionine => S-Adenosyl-L-homocysteine + H+ + Menaquinol 8  (cytosol)
   MetaNetX MNXR710

9. 3-Dimethylubiquinonol 3-methyltransferase (DMQMT), EC 2.1.1.64
   2-Octaprenyl-3-methyl-5-hydroxy-6-methoxy-1,4-benzoquinol + S-Adenosyl-L-methionine => S-Adenosyl-L-homocysteine + H+ + Ubiquinol-8  (cytosol)
   MetaNetX MNXR1632

10. 2-octaprenyl-6-hydroxyphenol methylase (OHPHM), EC 2.1.1.222, 2.1.1.64
   2-Octaprenyl-6-hydroxyphenol + S-Adenosyl-L-methionine => 2-Octaprenyl-6-methoxyphenol + S-Adenosyl-L-homocysteine + H+  (cytosol)
   Genes: 1169356.3.3034_11.peg or 1169356.3.3034_11.peg
   MetaNetX MNXR3953

11. 2-octaprenyl-6-methoxyphenol hydroxylase (2OMPHH), EC 1.14.13.-
   2-Octaprenyl-6-methoxyphenol + O2 => 2-Octaprenyl-6-methoxy-1,4-benzoquinone + H2O  (cytosol)
   Genes: 1169356.3.3647.peg
   MetaNetX MNXR80794

12. 2-octaprenyl-6-methoxyphenol hydroxylase (anaerobic) (OMPHHX3), EC 1.14.13.-
   2-Octaprenyl-6-methoxyphenol + 2 ATP + 3 H2O + NAD+ => 2-Octaprenyl-6-methoxy-1,4-benzoquinol + 2 ADP + 3 H+ + NADH + 2 phosphate  (cytosol)

13. 2-Octaprenyl-6-methoxy-benzoquinol methylase (OMBZLM), EC 2.1.1.201
   2-Octaprenyl-6-methoxy-1,4-benzoquinol + S-Adenosyl-L-methionine => 2-Octaprenyl-3-methyl-6-methoxy- 1,4-benzoquinol + S-Adenosyl-L-homocysteine + H+  (cytosol)
   MetaNetX MNXR69584

14. 2-Octaprenyl-3-methyl-6-methoxy-1,4-benzoquinol hydroxylase (anaerobic) (OMMBLHX3), EC 1.14.13.-
   2-Octaprenyl-3-methyl-6-methoxy- 1,4-benzoquinol + 2 ATP + 3 H2O + NAD+ => 2-Octaprenyl-3-methyl-5-hydroxy-6-methoxy-1,4-benzoquinol + 2 ADP + 3 H+ + NADH + 2 phosphate  (cytosol)
   MetaNetX MNXR69587

15. Chorismate pyruvate lyase (CHRPL), EC 4.1.3.40
   chorismate => 4-hydroxybenzoate + Pyruvate  (cytosol)
   Genes: 1169356.3.5066_1.peg
   MetaNetX MNXR1161

16. Hydroxybenzoate octaprenyltransferase (HBZOPT), EC 2.5.1.39
   4-hydroxybenzoate + all-trans-Octaprenyl diphosphate => 3-Octaprenyl-4-hydroxybenzoate + Diphosphate  (cytosol)
   Genes: 1169356.3.5067_4.peg
   MetaNetX MNXR55621

17. Octaprenyl-hydroxybenzoate decarboxylase (OPHBDC), EC 4.1.1.-
   3-Octaprenyl-4-hydroxybenzoate + H+ => 2-Octaprenylphenol + CO2  (cytosol)
   Genes: 1169356.3.4816_6.peg
   MetaNetX MNXR3978

18. R04987 (NOPHMO), EC 1.14.13.-
   2-Octaprenylphenol + H+ + NADPH + O2 => 2-Octaprenyl-6-hydroxyphenol + H2O + NADP+  (cytosol)
   Genes: 1169356.3.3646.peg
   MetaNetX MNXR15867

19. 2-Octaprenylphenol hydroxylase (anaerobic) (OPHHX3)
   2-Octaprenylphenol + 2 ATP + 3 H2O + NAD+ => 2-Octaprenyl-6-hydroxyphenol + 2 ADP + 3 H+ + NADH + 2 phosphate  (cytosol)
   MetaNetX MNXR3981

20. 2 succinyl 6 hydroxy 2 4 cyclohexadiene 1 carboxylate synthase (2S6HCC), EC 4.2.99.20, 2.2.1.9
   2-Oxoglutarate + H+ + Isochorismate <=> 2-Succinyl-6-hydroxy-2,4-cyclohexadiene-1-carboxylate + CO2 + Pyruvate  (cytosol)
   MetaNetX MNXR27537

21. O-succinylbenzoate-CoA synthase (SUCBZS), EC 4.2.1.-
   2-Succinyl-6-hydroxy-2,4-cyclohexadiene-1-carboxylate => H2O + o-Succinylbenzoate  (cytosol)
   Genes: 1169356.3.3065.peg
   MetaNetX MNXR4945

22. o-succinylbenzoate-CoA ligase (SUCBZL), EC 6.2.1.26
   ATP + CoA + o-Succinylbenzoate => AMP + Diphosphate + O-Succinylbenzoyl-CoA  (cytosol)
   Genes: 1169356.3.3064.peg
   MetaNetX MNXR4944

23. 1,4-dihydroxy-2-naphthoyl-CoA synthase (DHNAS)
   H+ + O-Succinylbenzoyl-CoA => 1,4-Dihydroxy-2-naphthoyl-CoA + H2O  (cytosol)
   Genes: WG9_RS09600

24. 1,4-dihydroxy-2-naphthoyl-CoA hydrolase (NCOAH)
   1,4-Dihydroxy-2-naphthoyl-CoA + H2O => CoA + 1,4-Dihydroxy-2-naphthoate + H+  (cytosol)
   Genes: 1169356.3.2464.peg

25. naphthoate synthase (NPHS), EC 4.1.3.36
   O-Succinylbenzoyl-CoA => CoA + 1,4-Dihydroxy-2-naphthoate  (cytosol)
   Genes: 1169356.3.3066.peg
   MetaNetX MNXR3857

26. isochorismate synthase (ICHORS), EC 5.4.99.6
   chorismate <=> Isochorismate  (cytosol)
   Genes: 1169356.3.3069.peg
   MetaNetX MNXR3070

27. 2-succinyl-5-enolpyruvyl-6-hydroxy-3-cyclohexene-1-carboxylic-acid synthase (SEPHCHS), EC 2.2.1.9
   2-Oxoglutarate + H+ + Isochorismate => 2-Succinyl-5-enolpyruvyl-6-hydroxy-3-cyclohexene-1-carboxylate + CO2  (cytosol)
   Genes: 1169356.3.3068.peg
   MetaNetX MNXR57284

28. 2-succinyl-6-hydroxy-2,4-cyclohexadiene-1-carboxylate synthase (SHCHCS3), EC 4.2.99.20
   2-Succinyl-5-enolpyruvyl-6-hydroxy-3-cyclohexene-1-carboxylate => 2-Succinyl-6-hydroxy-2,4-cyclohexadiene-1-carboxylate + Pyruvate  (cytosol)
   Genes: 1169356.3.3067.peg
   MetaNetX MNXR57288